One subsystem of 523796.83 (emmamglass/PATHGENN), a genome-scale metabolic model of Staphylococcus aureus subsp. aureus ST398: 6 reactions and 5 genes.
The model file names no subsystems; reactions are grouped by the subsystem or pathway that their identifiers have in BiGG, VMH, KEGG or MetaCyc, so a group may be only a fragment of its pathway.
Identifiers like sau:SA0143 are KEGG genes, often of other species, which seem to stand in for this genome's matching genes.

reaction | equation | compartment | EC | gene rule | PMID
butanal dehydrogenase | Butanal + NAD + CoA ⇌ Butyryl-CoA + NADH + H+ | cytosol | 1.2.1.10, 1.2.1.57, 1.2.1.87 | sau:SA0143 | -
(S,S)-Butane-2,3-diol:NAD+ oxidoreductase | (S,S)-2,3-Butanediol + NAD ⇌ NADH + H+ + ACTN | cytosol | 1.1.1.76 | sau:SA0122 or saun:SAKOR_02456 | -
Acetoin:NAD+ oxidoreductase | ACTN + NAD ⇌ DTYL + NADH + H+ | cytosol | 1.1.1.-, 1.1.1.304, 1.1.1.5 | sau:SA0122 or saun:SAKOR_02456 | -
(R)-Acetoin:NAD+ oxidoreductase | (-)-acetoin + NAD ⇌ NADH + H+ + DTYL | cytosol | 1.1.1.303 | sau:SA0122 | -
(R,R)-Butane-2,3-diol:NAD+ oxidoreductase | BDOH + NAD ⇌ NADH + H+ + ACTN | cytosol | 1.1.1.4 | sau:SA0122 | -
(S)-2-Hydroxy-2-Methyl-3-Oxobutanoate Carboxy-Lyase | H+ + (2S)-2-hydroxy-2-methyl-3-oxobutanoate → CO2 + (-)-acetoin | cytosol | 4.1.1.5 | sud:ST398NM01_2649 or sug:SAPIG2267 | -

Genes: sau:SA0143, sau:SA0122, saun:SAKOR_02456, sud:ST398NM01_2649, sug:SAPIG2267

Subsystem: Butanoate metabolism